One subsystem of AGORA2 Helicobacter pylori R046Wa, a genome-scale metabolic model of Helicobacter pylori R046Wa, version 2.01: 128 reactions and 104 genes.
Reactions are grouped by the subsystem they have in other AGORA2 strains.

1. Demand for ATP, Cytosolic
   ATP + H2O -> ADP + H+ + phosphate  (cytoplasm)

2. DNA replication
   -> DNA replication  (cytoplasm)
   Genes: OUO_RS06165 and unknown genes and (WP_001153779.1 or OUO_RS05585) and unknown genes and (WP_000482450.1 or OUO_RS07895) and OUO_RS05655 and OUO_RS08940 and (WP_000681470.1 or OUO_RS02695) and unknown genes and (OUO_RS09750 or WP_000601602.1) and unknown gene and OUO_RS03660 and OUO_RS05185 and unknown gene and OUO_RS09275 and (OUO_RS06160 or WP_001181992.1) and unknown gene

3. Protein biosynthesis
   -> Protein biosynthesis  (cytoplasm)
   Genes: OUO_RS08250 and OUO_RS06280 and OUO_RS08230 and OUO_RS02530 and OUO_RS04295 and OUO_RS07630 and OUO_RS08210 and OUO_RS04935 and OUO_RS08750 and OUO_RS06505 and OUO_RS08260 and OUO_RS08165 and OUO_RS07625 and OUO_RS06915 and OUO_RS07395 and OUO_RS03740 and OUO_RS08145 and OUO_RS09415 and OUO_RS02725 and OUO_RS07935 and (OUO_RS03820 or OUO_RS03815) and OUO_RS08240 and OUO_RS05195 and OUO_RS08275 and OUO_RS08225 and OUO_RS08170 and OUO_RS03020 and OUO_RS08205 and OUO_RS07020 and OUO_RS08200 and OUO_RS08255 and OUO_RS08265 and unknown gene and OUO_RS03735 and OUO_RS06090 and OUO_RS0102280 and (OUO_RS07335 or WP_000335031.1) and OUO_RS07890 and OUO_RS02730 and OUO_RS06205 and OUO_RS09175 and OUO_RS07610 and OUO_RS07025 and OUO_RS07615 and OUO_RS08190 and OUO_RS03095 and OUO_RS08245 and OUO_RS07385 and OUO_RS10080 and OUO_RS04225 and OUO_RS08280 and OUO_RS07900 and OUO_RS08155 and OUO_RS07875 and OUO_RS08195 and OUO_RS05400 and OUO_RS04880 and unknown genes and (OUO_RS05710 or WP_025447128.1) and OUO_RS08160 and OUO_RS04410 and OUO_RS08870 and OUO_RS07365 and OUO_RS07635 and OUO_RS07660 and OUO_RS02525 and OUO_RS08215 and OUO_RS02715 and OUO_RS04280 and OUO_RS08270 and OUO_RS05935 and OUO_RS09450 and OUO_RS07585 and OUO_RS08235 and OUO_RS04650 and OUO_RS08220

4. RNA transcription
   -> RNA transcription  (cytoplasm)
   Genes: unknown gene and OUO_RS07370 and unknown genes and OUO_RS09010 and unknown gene and (OUO_RS08875 or WP_001112455.1) and OUO_RS07620 and (OUO_RS02550 or WP_000725923.1) and OUO_RS08150 and (OUO_RS05420 or WP_001915490.1) and OUO_RS07620 and OUO_RS05305

Boundary reactions, cytoplasm, leaves the system: 4-Hydroxy-benzyl alcohol; 5-deoxyribose; 5-Methylthio-D-ribose; S-Adenosyl-4-methylthio-2-oxobutanoate; Sodium; Biotin; 5-Deoxyadenosine; L-homocysteine; KDO(2)-lipid IV(A) with laurate.

Boundary reactions, cytoplasm, both ways: 4,5-dihydroxy-2,3-pentanedione; Produced biomass; Sulfur.

Boundary reactions, extracellular, both ways: 7-Aminoclonazepam; chenodeoxycholate; Acetate; Acetoacetate; Adenine; Adenosylcobalamin; 2-Oxoglutarate; L-alanine; L-alanyl-L-aspartate; L-alanyl-L-glutamine; L-alanyl-L-glutamate; L-alanylglycine; L-alanyl-L-histidine; L-alanyl-L-leucine; L-alanyl-L-threonine; 7-Amino Nitrozepam; L-arginine; L-asparagine; L-aspartate; Biotin; Butyrate; benzoate; Benzamide; calcium(2+); Cadmium; L-cysteinylglycine; Chloramphenicol; Cholate; Chloride; Carbon dioxide; Co2+; Cu2+; L-cysteine; Clonazepam; deoxycholic acid; glycochenodeoxycholate; Fe2+; Fe3+; Folate; Fumarate; D-Galactose; glycocholate; D-glucose; D-gluconate; L-glutamine; L-glutamate; Glycine; Glycyl-L-asparagine; Glycyl-L-aspartate; glycine betaine; Glycerol; Gly-Cys; Glycyl-L-glutamine; Glycyl-L-glutamate; Glycylleucine; Glycyl-L-methionine; Glycylphenylalanine; Glycylproline; Glycyl-L-tyrosine; proton; Water; Hydrogen sulfide; Hg2+; L-histidine; Hypoxanthine; L-isoleucine; potassium; L-lactate; L-leucine; L-lysine; L-malate; D-Methionine; L-methionine; L-methionyl-L-alanine; L-methionine-R-sulfoxide; L-Methionine Sulfoxide; magnesium; Mn2+; Menaquinone 8; Sodium; Nicotinamide; Nitrosochloramphenicol; Ammonium; nickel; Nitrite; Nitrazepam, Benzalin, Neozepam; O2; Lead; L-phenylalanine; Protoheme; hydrogenphosphate; Pimelate; (R)-Pantothenate; Diphosphate; L-proline; Putrescine; Pyridoxine; Pyruvate; Riboflavin; L-serine; sulfate; Spermidine; Succinate; Taurine; taurocholate; taurochenodeoxycholate; Taurodeoxycholic acid; Thiamin; Thymidine; Urea; L-valine; Zinc.

Subsystem: Exchange/demand reaction